One subsystem of 1078087.0 (lanl/friendlyNets), a genome-scale metabolic model of Parabacteroides sp. HGS0025: 10 reactions and 23 genes.
The model file names no subsystems; reactions are grouped by the subsystem or pathway that their identifiers have in BiGG, VMH, KEGG or MetaCyc, so a group may be only a fragment of its pathway.

reaction | equation | compartment | EC | gene rule | PMID
Trehalose-6-phosphate phosphohydrolase | Trehalose 6-phosphate + H2O => TRHL + Phosphate | cytosol | 3.1.3.12 | KKB49789.1 | -
Maltodextrin glucosidase (maltotriose) | H2O + Amylotriose <=> D-Glucose + Maltose | cytosol | 2.4.1.8, 3.2.1.20 | KKB51525.1 or KKB47167.1 | -
Amylomaltase (maltotetraose) | Maltose + Maltotetraose <=> D-Glucose + Maltopentaose | cytosol | 2.4.1.25, 2.4.1.8, 3.2.1.20 | KKB46180.1 | -
Maltose:phosphate 1-beta-D-glucosyltransferase | Phosphate + Maltose <=> beta-D-Glucose 1-phosphate + D-Glucose | cytosol | 2.4.1.8 | KKB48222.1 | -
Amylomaltase (maltopentaose) | Maltose + Maltopentaose <=> Maltohexaose + D-Glucose | cytosol | 2.4.1.25, 2.4.1.8, 3.2.1.20 | KKB46180.1 | -
Amylomaltase (maltotriose) | Amylotriose + Maltose <=> D-Glucose + Maltotetraose | cytosol | 2.4.1.25, 2.4.1.8, 3.2.1.20 | KKB46180.1 | -
beta-D-Glucose 1-phosphate 1,6-phosphomutase | beta-D-Glucose 1-phosphate <=> beta-D-Glucose 6-phosphate | cytosol | 5.4.2.6 | KKB52808.1 | -
maltose glucohydrolase | Maltose + H2O => 2 D-Glucose | cytosol | 3.2.1.20 | KKB51525.1 or KKB47167.1 or KKB49892.1 or KKB46939.1 or KKB50791.1 or KKB52100.1 or KKB50887.1 | -
Sucrose 6-phosphate fructohydrolase | 6-Phosphosucrose + H2O <=> D-glucose-6-phosphate + D-Fructose | cytosol | 3.2.1.26 | KKB54349.1 or KKB54352.1 | -
cellobiose glucohydrolase | CELB + H2O => 2 D-Glucose | cytosol | 3.2.1.21, 3.2.1.74 | KKB52407.1 or KKB54344.1 or KKB47096.1 or KKB50052.1 or KKB46973.1 or KKB50901.1 or KKB52572.1 or KKB46971.1 or KKB46783.1 or KKB46806.1 | -

Subsystem: Starch and sucrose metabolism